dimethylsulfoniopropanoate biosynthesis I (Wollastonia) in Roseicyclus elongatus
Subsystem of Roseibacterium-elongatum (paromita98/RECONSTRUCTION-OF-GENOME-SCALE-METABOLIC-MODEL), a genome-scale metabolic model of Roseicyclus elongatus. It holds 4 reactions and 10 genes.

reaction | equation | compartment | EC | gene rule | PMID
rxn00451_c0: S-Adenosyl-L-methionine:L-methionine S-methyltransferase | L-Methionine + S-Adenosyl-L-methionine <=> S-Adenosyl-homocysteine + S-Methyl-L-methionine | cytosol | 2.1.1.12 | - | -
rxn01867_c0: p-cumic alcohol:NAD+ oxidoreductase | H2O + Betaine aldehyde + NAD => 2 H+ + NADH + BET | cytosol | 1.2.1.8 | NZ_CP004372_1_107631_106252 or NZ_CP004372_1_1262262_1260847 or NZ_CP004372_1_1425931_1427523 or NZ_CP004372_1_1632611_1631493 or NZ_CP004372_1_2197065_2195413 or NZ_CP004372_1_2198510_2197071 or NZ_CP004372_1_2980606_2982090 or NZ_CP004372_1_3537424_3536006 or NZ_CP004372_1_561563_560139 or NZ_CP004372_1_776110_774680 | -
rxn01868_c0: p-Cumic alcohol:NADP+ oxidoreductase | H2O + Betaine aldehyde + NADP <=> 2 H+ + NADPH + BET | cytosol | 1.2.1.8 | NZ_CP004372_1_107631_106252 or NZ_CP004372_1_1262262_1260847 or NZ_CP004372_1_1425931_1427523 or NZ_CP004372_1_1632611_1631493 or NZ_CP004372_1_2197065_2195413 or NZ_CP004372_1_2198510_2197071 or NZ_CP004372_1_2980606_2982090 or NZ_CP004372_1_3537424_3536006 or NZ_CP004372_1_561563_560139 or NZ_CP004372_1_776110_774680 | -
rxn03265_c0: S-Adenosyl-L-methionine:L-methionine S-methyltransferase | S-Adenosyl-L-methionine + Selenomethionine => S-Adenosyl-homocysteine + Se-Methylselenomethionine | cytosol | 2.1.1.12 | - | -

Genes: NZ_CP004372_1_107631_106252, NZ_CP004372_1_1262262_1260847, NZ_CP004372_1_1425931_1427523, NZ_CP004372_1_1632611_1631493, NZ_CP004372_1_2197065_2195413, NZ_CP004372_1_2198510_2197071, NZ_CP004372_1_2980606_2982090, NZ_CP004372_1_3537424_3536006, NZ_CP004372_1_561563_560139, NZ_CP004372_1_776110_774680